# Steroid degradation - Plantactinospora sp. KBS50
KEGG pathway plk00984
Organism: Plantactinospora sp. KBS50 (Prokaryotes > Bacteria > Actinomycetota > Plantactinospora)
Projected from a reference pathway through KEGG orthologs, so not all of it need apply to this organism.
Class: Metabolism > Xenobiotics biodegradation and metabolism

Reactions:
Cholesterol => Cholest-4-en-3-one. Cholesterol + Oxygen <=> Cholest-4-en-3-one + Hydrogen peroxide (R01459, EC 1.1.3.6). Catalysed by cholesterol oxidase: CIK06_04570.
3-[(3aS,4S,5R,7aS)-5-Hydroxy-7a-methyl-1-oxooctahydro-1H-inden-4-yl]-3-oxopropanoyl-CoA => Acetyl-CoA + (3aS,4S,5R,7aS)-5-Hydroxy-7a-methyl-1-oxooctahydro-1H-indene-4-carboxyl-CoA. 3-[(3aS,4S,5R,7aS)-5-Hydroxy-7a-methyl-1-oxooctahydro-1H-inden-4-yl]-3-oxopropanoyl-CoA + CoA <=> (3aS,4S,5R,7aS)-5-Hydroxy-7a-methyl-1-oxooctahydro-1H-indene-4-carboxyl-CoA + Acetyl-CoA (R13479, EC 2.3.1.16). Catalysed by acetyl-CoA acyltransferase: CIK06_08300, CIK06_28400.
9-Carboxy-6-methyl-3,7-dioxononanoyl-CoA => Acetyl-CoA + 7-Carboxy-4-methyl-5-oxoheptanoyl-CoA. 9-Carboxy-6-methyl-3,7-dioxononanoyl-CoA + CoA <=> 7-Carboxy-4-methyl-5-oxoheptanoyl-CoA + Acetyl-CoA (R13483, EC 2.3.1.16). Catalysed by acetyl-CoA acyltransferase: CIK06_08300, CIK06_28400.
(25R)-3-Oxocholest-4-en-26-oyl-CoA <=> (25S)-3-Oxocholest-4-en-26-oyl-CoA (R13462, EC 5.1.99.4). Catalysed by alpha-methylacyl-CoA racemase: CIK06_13500, CIK06_17790.
3,24-Dioxocholest-4-en-26-oyl-CoA => Propanoyl-CoA + 3-Oxochol-4-en-24-oyl-CoA. 3,24-Dioxocholest-4-en-26-oyl-CoA + CoA <=> 3-Oxochol-4-en-24-oyl-CoA + Propanoyl-CoA (R13467, EC 2.3.1.16). Catalysed by acetyl-CoA acyltransferase: CIK06_08300, CIK06_28400.
3,22-Dioxochol-4-en-24-oyl-CoA => Acetyl-CoA + 3-Oxopregnene-20-carboxyl-CoA. 3,22-Dioxochol-4-en-24-oyl-CoA + CoA <=> 3-Oxopregnene-20-carboxyl-CoA + Acetyl-CoA (R13471, EC 2.3.1.16). Catalysed by acetyl-CoA acyltransferase: CIK06_08300, CIK06_28400.
